# Cardiolipin Biosynthesis CL(a-15:0/23:0/a-25:0/a-25:0) (SMP0288128)

Organism: Homo sapiens
Category: Metabolite Pathway / Metabolic

## Summary
Cardiolipin (CL) is an important component of the inner mitochondrial membrane where it constitutes about 20% of the total lipid composition. It is essential for the optimal function of numerous enzymes that are involved in mitochondrial energy metabolism (Wikipedia). Cardiolipin biosynthesis occurs mainly in the mitochondria, but there also exists an alternative synthesis route for CDP-diacylglycerol that takes place in the endoplasmic reticulum. This second route may supplement this pathway. All membrane-localized enzymes are coloured dark green in the image. First, dihydroxyacetone phosphate (or glycerone phosphate) from glycolysis is used by the cytosolic enzyme glycerol-3-phosphate dehydrogenase [NAD(+)] to synthesize sn-glycerol 3-phosphate. Second, the mitochondrial outer membrane enzyme glycerol-3-phosphate acyltransferase esterifies an acyl-group to the sn-1 position of sn-glycerol 3-phosphate to form 1-acyl-sn-glycerol 3-phosphate (lysophosphatidic acid or LPA). Third, the enzyme 1-acyl-sn-glycerol-3-phosphate acyltransferase converts LPA into phosphatidic acid (PA or 1,2-diacyl-sn-glycerol 3-phosphate) by esterifying an acyl-group to the sn-2 position of the glycerol backbone. PA is then transferred to the inner mitochondrial membrane to continue cardiolipin synthesis. Fourth, magnesium-dependent phosphatidate cytidylyltransferase catalyzes the conversion of PA into CDP-diacylglycerol. Fifth, CDP-diacylglycerol--glycerol-3-phosphate 3-phosphatidyltransferase synthesizes phosphatidylglycerophosphate (PGP). Sixth, phosphatidylglycerophosphatase and protein-tyrosine phosphatase dephosphorylates PGP to form phosphatidylglycerol (PG). Last, cardiolipin synthase catalyzes the synthesis of cardiolipin by transferring a phosphatidyl group from a second CDP-diacylglycerol to PG. It requires a divalent metal cation cofactor.

## References
PMID 16678169, PMID 21173190, PMID 22409430, PMID 18238778, PMID 16460752, PMID 24549054, PMID 7772607, PMID 14702039, PMID 17974005